Citric acid cycle in Eubacterium sp SB2
Subsystem of AGORA2 Eubacterium sp SB2, a genome-scale metabolic model of Eubacterium sp SB2, version 2.01. It holds 9 reactions and 10 genes.

- Citrate ⇌ cis-Aconitate + H2O in the cytosol. aconitase (half-reaction A, Citrate hydro-lyase) (EC 4.2.1.3), encoded by BN1938_RS02585.
- cis-Aconitate + H2O ⇌ Isocitrate in the cytosol. aconitase (half-reaction B, Isocitrate hydro-lyase) (EC 4.2.1.3), encoded by BN1938_RS02585.
- Fumarate + Menaquinol 8 → Menaquinone 8 + Succinate in the cytosol. fumarate reductase (EC 1.3.99.1), no gene assigned.
- 2-Demethylmenaquinol 8 + Fumarate → 2-Demethylmenaquinone 8 + Succinate in the cytosol. fumarate reductase (EC 1.3.99.1), no gene assigned.
- Fumarate + Ubiquinol-8 → Ubiquinone-8 + Succinate in the cytosol. fumarate reductase (EC 1.3.99.1), no gene assigned.
- Fumarate + H2O ⇌ L-malate in the cytosol. Fumarase (EC 4.2.1.2), encoded by (BN1938_RS03295 or BN1938_RS22550) or (BN1938_RS22545 or BN1938_RS03290).
- Citrate + CoA + H+ ⇌ Acetyl-CoA + H2O + Oxaloacetate in the cytosol. Oxaloacetate synthase, reversible (EC 2.3.3.1, 2.3.3.3, 4.1.3.7), encoded by BN1938_RS02550 or BN1938_RS20180.
- ATP + Oxaloacetate ⇌ ADP + CO2 + Phosphoenolpyruvate in the cytosol. phosphoenolpyruvate carboxykinase (EC 4.1.1.49), encoded by BN1938_RS06215.
- CO2 + Reduced ferredoxin + Succinyl-CoA ⇌ 2-Oxoglutarate + CoA + Oxidized ferredoxin + H+ in the cytosol. 2-oxoglutarate synthase (rev) (EC 1.2.7.3), encoded by BN1938_RS14500 or BN1938_RS14490.